One subsystem of 16bestgem Thalassiosira pseudonana, a genome-scale metabolic model of Thalassiosira pseudonana: 3 reactions and 11 genes.

reaction | equation | compartment | EC | gene rule | PMID
ATP sulfurylase | ATP + H+ + sulfate <=> adenosine 5'-phosphosulfate + diphosphate | cytosol | - | (THAPSDRAFT_1326) or (THAPSDRAFT_269714) or (THAPSDRAFT_225) or (THAPSDRAFT_6114) or (THAPSDRAFT_35055) or (THAPSDRAFT_225 and THAPSDRAFT_32507) | -
AMP,sulfite:thioredoxin-disulfide oxidoreductase (adenosine-5'-phosphosulfate-forming) | adenosine 5'-phosphosulfate + a reduced thioredoxin => sulfite + AMP + an oxidized thioredoxin + 2 H+ | cytosol | - | (THAPS_35690 and THAPSDRAFT_24887) or (THAPS_35690) | -
hydrogen-sulfide:NADP+ oxidoreductase | sulfite + 3 NADPH + 5 H+ => hydrogen sulfide + 3 NADP+ + 3 H2O | cytosol | - | (THAPSDRAFT_270365) or (THAPSDRAFT_22031) or (THAPSDRAFT_24928) | -

Subsystem: assimilatory sulfate reduction III